Valine, leucine and isoleucine biosynthesis in Bifidobacterium animalis
Subsystem of 28025.0 (lanl/friendlyNets), a genome-scale metabolic model of Bifidobacterium animalis. It holds 11 reactions and 9 genes.
The model file names no subsystems; reactions are grouped by the subsystem or pathway that their identifiers have in BiGG, VMH, KEGG or MetaCyc, so a group may be only a fragment of its pathway.

1. (R)-2,3-Dihydroxy-3-methylpentanoate:NADP+ oxidoreductase (isomerizing) (rxn03435_c0), EC 1.1.1.86
   2,3-Dihydroxy-3-methylvalerate + NADP ⇌ (R)-3-Hydroxy-3-methyl-2-oxopentanoate + NADPH + H+  (cytosol)
   Genes: UQE63891.1

2. L-Valine:pyruvate aminotransferase (rxn00904_c0), EC 2.6.1.66
   L-Valine + Pyruvate ⇌ L-Alanine + 3-Methyl-2-oxobutanoate  (cytosol)
   Genes: UQE62830.1

3. acetyl-CoA:3-methyl-2-oxobutanoate C-acetyltransferase (thioester-hydrolysing, carboxymethyl-forming) (rxn00902_c0), EC 2.3.3.13, 4.1.3.12
   H2O + Acetyl-CoA + 3-Methyl-2-oxobutanoate → 2-Isopropylmalate + CoA + H+  (cytosol)
   Genes: UQE63816.1

4. 2-Isopropylmalate hydro-lyase (rxn02789_c0), EC 4.2.1.33
   2-Isopropylmalate ⇌ H2O + 2-Isopropylmaleate  (cytosol)
   Genes: (UQE63790.1 and UQE63791.1) or UQE63791.1 or UQE63790.1

5. 3-Isopropylmalate hydro-lyase (rxn02811_c0), EC 4.2.1.33
   3-Isopropylmalate ⇌ 2-Isopropylmaleate + H2O  (cytosol)
   Genes: (UQE63790.1 and UQE63791.1) or UQE63791.1 or UQE63790.1

6. 3-Isopropylmalate:NAD+ oxidoreductase (rxn03062_c0), EC 1.1.1.85
   NAD + 3-Isopropylmalate ⇌ 2-isopropyl-3-oxosuccinate + NADH + H+  (cytosol)
   Genes: UQE62792.1

7. 2-Oxo-4-methyl-3-carboxypentanoate decarboxylation (rxn01208_c0)
   H+ + 2-isopropyl-3-oxosuccinate → CO2 + 4MOP  (cytosol)

8. (R)-2,3-Dihydroxy-3-methylpentanoate hydro-lyase (rxn03437_c0), EC 4.2.1.9
   2,3-Dihydroxy-3-methylvalerate → H2O + 3MOP  (cytosol)
   Genes: UQE63425.1

9. (2R,3S)-3-methylmalate:NAD+ oxidoreductase (rxn00735_c0), EC 1.1.1.85
   NADH + CO2 + 2-Oxobutyrate ⇌ D-erythro-3-Methylmalate + NAD  (cytosol)
   Genes: UQE62792.1

10. (R)-2,3-Dihydroxy-3-methylbutanoate:NADP+ oxidoreductase (isomerizing) (rxn03068_c0), EC 1.1.1.86
   NADP + 2,3-Dihydroxy-isovalerate ⇌ 2-Oxo-3-hydroxyisovalerate + NADPH + H+  (cytosol)
   Genes: UQE63891.1

11. pyruvate:2-oxobutanoate acetaldehydetransferase (decarboxylating) (rxn08043_c0), EC 2.2.1.6
   Pyruvate + H+ + 2-Oxobutyrate → 2-Aceto-2-hydroxybutanoate + CO2  (cytosol)
   Genes: UQE63759.1 or UQE63760.1